Path2Models BMID000000141570: Phosphonate and phosphinate metabolism
Organism: Methylobacterium nodulans (strain ORS2060 / LMG 21967)
8 reactions and 11 genes.
The model assigns no subsystems; reactions are grouped by the KEGG pathway of their KEGG reaction, so a group may be only a fragment of its pathway. Arrows are two-way because the pipeline did not curate directions.

1. Phosphonoacetate phosphonohydrolase (MNXR6705_i), EC 3.11.1.2
   H2O + hydrogen phosphonatoacetate(2-) <-> H(+) + acetate + phosphate  (intracellular)
   Genes: Mnod_7168

2. acetyl-CoA:demethylphosphinothricin N-acetyltransferase (MNXR18463_i), EC 2.3.1.-
   H(+) + CoA + N-acetyl demethylphosphinothricin <-> acetyl-CoA(4-) + demethyl-phosphinothricin  (intracellular)
   Genes: Mnod_7237

3. RXN0-6732.c (MNXR61426_i), EC 2.7.8.37
   H(+) + methylphosphonate + ATP <-> alpha-D-ribose 1-methylphosphonate 5-triphosphate + adenine  (intracellular)
   Genes: Mnod_4207 or Mnod_4208 or Mnod_4209 or Mnod_4212

4. RXN0-6733.c (MNXR61427_i), EC 3.6.1.63
   2 H(+) + diphosphate(3-) + alpha-D-ribose 1-methylphosphonate 5-phosphate <-> alpha-D-ribose 1-methylphosphonate 5-triphosphate + H2O  (intracellular)
   Genes: Mnod_4213

5. alpha-D-Ribose 1-methylphosphonate 5-phosphate <=> alpha-D-Ribose-1,2-cyclic-phosphate-5-phosphate + Methane (R10204_i), EC 4.7.1.1
   alpha-D-ribose 1-methylphosphonate 5-phosphate <-> kegg_C20440 + methane  (intracellular)
   Genes: Mnod_4210

6. alpha-D-Ribose-1,2-cyclic-phosphate-5-phosphate + H2O <=> D-Ribose 1,5-bisphosphate (R10205_i), EC 3.1.4.55
   kegg_C20440 + H2O <-> alpha-D-ribose 1,5-bisphosphate  (intracellular)
   Genes: Mnod_6919

7. 1-carboxyvinyl carboxyphosphonate phosphorylmutase (MNXR18460_i), EC 2.7.8.23
   1-carboxylatovinyl carboxylatophosphonate(3-) <-> carboxyphosphinopyruvate  (intracellular)
   Genes: MetaCyc_GCZK_8455_MONOMER or MetaCyc_GCZK_1471_MONOMER

8. carboxyphosphonopyruvate carboxy-lyase (MNXR18461_i), EC 2.7.8.23
   H(+) + carboxyphosphinopyruvate <-> CO(2) + 3-[hydroxy(oxido)phosphoranyl]pyruvate(2-)  (intracellular)
   Genes: MetaCyc_GCZK_8455_MONOMER or MetaCyc_GCZK_1471_MONOMER